One subsystem of AGORA 1.03 Lactobacillus johnsonii DPC 6026, a genome-scale metabolic model of Lactobacillus johnsonii DPC 6026: 17 reactions and 6 genes.

1. 1,4-beta-D-Glucan glucohydrolase, EC 3.2.1.21, 3.2.1.74
   cellobiose + H2O → 2 D-glucose  (cytosol)
   Genes: 909954.6.peg.222

2. beta-glucosidase (methyl-alpha-D-glucoside)
   H2O + alpha-Methyl-D-glucoside ⇌ D-glucose + methanol  (cytosol)
   Genes: 909954.6.peg.222

3. beta-glucosidase
   H2O + beta-Methylglucoside ⇌ D-glucose + methanol  (cytosol)
   Genes: 909954.6.peg.222

4. Maltose phosphorylase
   Maltose + phosphate ⇌ beta D-Glucose 1-phosphate + D-glucose  (cytosol)
   Genes: 909954.6.peg.241 and 909954.6.peg.241

5. alpha,alpha-Trehalose:orthophosphate beta-D-glucosyltransferase
   phosphate + Trehalose ⇌ beta D-Glucose 1-phosphate + D-glucose  (cytosol)
   Genes: 909954.6.peg.241 and 909954.6.peg.241

6. 1,4-beta-D-Glucan glucohydrolase, reversible
   cellobiose + H2O ⇌ 2 beta D-glucose  (cytosol)
   Genes: 909954.6.peg.222

7. Maltodextrin glucosidase (dextrin)
   Dextrin + 5 H2O → 6 D-glucose  (cytosol)
   Genes: 909954.6.peg.239

8. beta-fructofuranosidase, EC 3.2.1.26
   H2O + Sucrose 6-phosphate → D-Fructose + D-Glucose 6-phosphate  (cytosol)

9. Isomaltose 6-alpha-D-glucanohydrolase
   H2O + Isomaltose, Brachiose → 2 D-glucose  (cytosol)
   Genes: 909954.6.peg.239

10. maltose-6-phosphate hydrolase
   H2O + Maltose 6-phosphate → D-Glucose 6-phosphate + D-glucose  (cytosol)
   Genes: 909954.6.peg.1645

11. Maltodextrin glucosidase (maltoheptaose), EC 3.2.1.20
   H2O + maltoheptaose → D-glucose + Maltohexaose  (cytosol)
   Genes: 909954.6.peg.239

12. Maltodextrin glucosidase (maltohexaose), EC 3.2.1.20
   H2O + Maltohexaose → D-glucose + maltopentaose  (cytosol)
   Genes: 909954.6.peg.239

13. Maltodextrin glucosidase (maltopentaose), EC 3.2.1.20, 3.2.1.74
   H2O + maltopentaose → D-glucose + Maltotetraose  (cytosol)
   Genes: 909954.6.peg.239

14. Maltodextrin glucosidase (maltotetraose)
   H2O + Maltotetraose → D-glucose + maltotriose  (cytosol)
   Genes: 909954.6.peg.239

15. Maltodextrin Glucosidase (Maltotriose), EC 3.2.1.20
   H2O + maltotriose → D-glucose + Maltose  (cytosol)
   Genes: 909954.6.peg.239

16. Alpha-Glucosidase, EC 3.2.1.20
   H2O + Maltose → 2 D-glucose  (cytosol)
   Genes: 909954.6.peg.239 or 909954.6.peg.1715

17. trehalose-6-phosphate hydrolase, EC 3.2.1.122, 3.2.1.93
   H2O + alpha,alpha-Trehalose 6-phosphate → D-Glucose 6-phosphate + D-glucose  (cytosol)
   Genes: 909954.6.peg.594

Genes: 909954.6.peg.222, 909954.6.peg.239, 909954.6.peg.1715, 909954.6.peg.1645, 909954.6.peg.241, 909954.6.peg.594

Subsystem: Starch and sucrose metabolism